A KEGG organism pathway
Organism: Chlamydia pneumoniae AR39 (Prokaryotes > Bacteria > Chlamydiota > Chlamydia)
Genes are placed on KEGG's reference pathway by orthology. The organism may not use every step.

## Reaction sequence 1
1) L-Glutamate => L-Glutamyl-tRNA(Glu). tRNA(Glu) + L-Glutamate + ATP <=> L-Glutamyl-tRNA(Glu) + Diphosphate + AMP (R05578, EC 6.1.1.17). Catalysed by glutamyl-tRNA synthetase: CP_0190.
2) L-Glutamyl-tRNA(Glu) => (S)-4-Amino-5-oxopentanoate. L-Glutamyl-tRNA(Glu) + NADPH + H+ <=> (S)-4-Amino-5-oxopentanoate + tRNA(Glu) + NADP+ (R04109, EC 1.2.1.70). Catalysed by glutamyl-tRNA reductase: CP_0032.
3) (S)-4-Amino-5-oxopentanoate => 5-Aminolevulinate. 5-Aminolevulinate <=> (S)-4-Amino-5-oxopentanoate (R02272, EC 5.4.3.8). Catalysed by glutamate-1-semialdehyde 2,1-aminomutase: CP_0634.
4) 5-Aminolevulinate => Porphobilinogen. 2 5-Aminolevulinate <=> Porphobilinogen + 2 H2O (R00036, EC 4.2.1.24). Catalysed by porphobilinogen synthase: CP_0001.
5) Porphobilinogen => Hydroxymethylbilane. 4 Porphobilinogen + H2O <=> Hydroxymethylbilane + 4 Ammonia (R00084, EC 2.5.1.61). Catalysed by hydroxymethylbilane synthase: CP_0723.
6) Hydroxymethylbilane => Uroporphyrinogen III. Hydroxymethylbilane <=> Uroporphyrinogen III + H2O (R03165, EC 4.2.1.75). Catalysed by uroporphyrinogen-III synthase: CP_0231.
7) Uroporphyrinogen III => Coproporphyrinogen III. Uroporphyrinogen III <=> Coproporphyrinogen III + 4 CO2 (R03197, EC 4.1.1.37). Catalysed by uroporphyrinogen decarboxylase: CP_0976.
8) Coproporphyrinogen III => Protoporphyrinogen IX. Coproporphyrinogen III + 2 S-Adenosyl-L-methionine <=> Protoporphyrinogen IX + 2 CO2 + 2 L-Methionine + 2 5'-Deoxyadenosine (R06895, EC 1.3.98.3). Catalysed by oxygen-independent coproporphyrinogen III oxidase: CP_0977.
9) Protoporphyrinogen IX => Protoporphyrin. Protoporphyrinogen IX + 3 Oxygen <=> Protoporphyrin + 3 Hydrogen peroxide (R03222, EC 1.3.3.4). Catalysed by protoporphyrinogen/coproporphyrinogen III oxidase: CP_0978.
10) Protoporphyrin => Heme. Protoporphyrin + Fe2+ <=> Heme + 2 H+ (R00310, EC 4.98.1.1). Catalysed by protoporphyrin/coproporphyrin ferrochelatase: CP_0144.

## Reaction sequence 2
1) UMP <=> UDP. ATP + UMP <=> ADP + UDP (R00158, EC 2.7.4.22). Catalysed by uridylate kinase: CP_0048.
2) UDP <=> UTP. ATP + UDP <=> ADP + UTP (R00156, EC 2.7.4.6). Catalysed by nucleoside-diphosphate kinase: CP_0128.
3) UTP => CTP. ATP + UTP + Ammonia <=> ADP + Orthophosphate + CTP (R00571, EC 6.3.4.2). Catalysed by CTP synthase: CP_0526. Alternatively: ATP + UTP + L-Glutamine + H2O <=> ADP + Orthophosphate + CTP + L-Glutamate (R00573, EC 6.3.4.2). Catalysed by CTP synthase: CP_0526.
4) CTP <=> CDP. ATP + CDP <=> ADP + CTP (R00570, EC 2.7.4.6). Catalysed by nucleoside-diphosphate kinase: CP_0128.

## Reaction sequence 3
1) Pimeloyl-[acyl-carrier protein] => 8-Amino-7-oxononanoate. Pimeloyl-[acyl-carrier protein] + L-Alanine <=> 8-Amino-7-oxononanoate + Acyl-carrier protein + CO2 (R10124, EC 2.3.1.47). Catalysed by 8-amino-7-oxononanoate synthase: CP_0809, CP_0943.
2) New starting compound: Pimeloyl-CoA => 8-Amino-7-oxononanoate. Pimeloyl-CoA + L-Alanine <=> 8-Amino-7-oxononanoate + CoA + CO2 (R03210, EC 2.3.1.47). Catalysed by 8-amino-7-oxononanoate synthase: CP_0809, CP_0943.
3) 8-Amino-7-oxononanoate => 7,8-Diaminononanoate. S-Adenosyl-L-methionine + 8-Amino-7-oxononanoate <=> S-Adenosyl-4-methylthio-2-oxobutanoate + 7,8-Diaminononanoate (R03231, EC 2.6.1.62). Catalysed by adenosylmethionine---8-amino-7-oxononanoate aminotransferase: CP_0811.
4) 7,8-Diaminononanoate => Dethiobiotin. ATP + 7,8-Diaminononanoate + CO2 <=> ADP + Orthophosphate + Dethiobiotin (R03182, EC 6.3.3.3). Catalysed by dethiobiotin synthetase: CP_0810.
5) Dethiobiotin => Biotin. Dethiobiotin + Sulfur donor + 2 S-Adenosyl-L-methionine + 2 e- + 2 H+ <=> Biotin + 2 L-Methionine + 2 5'-Deoxyadenosine (R01078, EC 2.8.1.6). Catalysed by biotin synthase: CP_0808.

## Reaction sequence 4 (genes listed for only part of it)
1) GTP => 2,5-Diamino-6-(5-phospho-D-ribosylamino)pyrimidin-4(3H)-one. GTP + 4 H2O <=> Formate + 2,5-Diamino-6-(5-phospho-D-ribosylamino)pyrimidin-4(3H)-one + 2 Orthophosphate (R00425, EC 3.5.4.25). Catalysed by 3,4-dihydroxy 2-butanone 4-phosphate synthase / GTP cyclohydrolase II: CP_0997.
2) 2,5-Diamino-6-(5-phospho-D-ribosylamino)pyrimidin-4(3H)-one => 5-Amino-6-(5'-phosphoribosylamino)uracil. 2,5-Diamino-6-(5-phospho-D-ribosylamino)pyrimidin-4(3H)-one + H2O <=> 5-Amino-6-(5'-phosphoribosylamino)uracil + Ammonia (R03459, EC 3.5.4.26). Catalysed by diaminohydroxyphosphoribosylaminopyrimidine deaminase / 5-amino-6-(5-phosphoribosylamino)uracil reductase: CP_0998.
3) 5-Amino-6-(5'-phosphoribosylamino)uracil => 5-Amino-6-(5'-phospho-D-ribitylamino)uracil. 5-Amino-6-(5'-phospho-D-ribitylamino)uracil + NADP+ <=> 5-Amino-6-(5'-phosphoribosylamino)uracil + NADPH + H+ (R03458, EC 1.1.1.193). Catalysed by diaminohydroxyphosphoribosylaminopyrimidine deaminase / 5-amino-6-(5-phosphoribosylamino)uracil reductase: CP_0998.
4) 5-Amino-6-(5'-phospho-D-ribitylamino)uracil => 5-Amino-6-(1-D-ribitylamino)uracil. Reaction R07280. No gene is listed for this step.
5) New starting compound: D-Ribulose 5-phosphate => L-3,4-Dihydroxybutan-2-one 4-phosphate. D-Ribulose 5-phosphate <=> L-3,4-Dihydroxybutan-2-one 4-phosphate + Formate (R07281, EC 4.1.99.12). Catalysed by 3,4-dihydroxy 2-butanone 4-phosphate synthase / GTP cyclohydrolase II: CP_0997.
6) 5-Amino-6-(1-D-ribitylamino)uracil + L-3,4-Dihydroxybutan-2-one 4-phosphate => 6,7-Dimethyl-8-(D-ribityl)lumazine. 5-Amino-6-(1-D-ribitylamino)uracil + L-3,4-Dihydroxybutan-2-one 4-phosphate <=> 6,7-Dimethyl-8-(D-ribityl)lumazine + 2 H2O + Orthophosphate (R04457, EC 2.5.1.78). Catalysed by 6,7-dimethyl-8-ribityllumazine synthase: CP_0996.
7) 6,7-Dimethyl-8-(D-ribityl)lumazine => Riboflavin. 2 6,7-Dimethyl-8-(D-ribityl)lumazine <=> Riboflavin + 5-Amino-6-(1-D-ribitylamino)uracil (R00066, EC 2.5.1.9). Catalysed by riboflavin synthase: CP_0220.
8) Riboflavin => FMN. ATP + Riboflavin <=> ADP + FMN (R00549, EC 2.7.1.26). Catalysed by riboflavin kinase / FMN adenylyltransferase: CP_0437.
9) FMN => FAD. ATP + FMN <=> Diphosphate + FAD (R00161, EC 2.7.7.2). Catalysed by riboflavin kinase / FMN adenylyltransferase: CP_0437.

## Reaction sequence 5 (genes listed for only part of it)
1) Malonyl-[acyl-carrier protein] => Malonyl-[acp] methyl ester. Reaction R09543. No gene is listed for this step.
2) Malonyl-[acp] methyl ester => 3-Ketoglutaryl-[acp] methyl ester. Malonyl-[acp] methyl ester + Malonyl-[acyl-carrier protein] <=> 3-Ketoglutaryl-[acp] methyl ester + CO2 + Acyl-carrier protein (R10115, EC 2.3.1.179). Catalysed by 3-oxoacyl-[acyl-carrier-protein] synthase II: CP_0950.
3) 3-Ketoglutaryl-[acp] methyl ester => 3-Hydroxyglutaryl-[acp] methyl ester. 3-Ketoglutaryl-[acp] methyl ester + NADPH + H+ <=> 3-Hydroxyglutaryl-[acp] methyl ester + NADP+ (R10116, EC 1.1.1.100). Catalysed by 3-oxoacyl-[acyl-carrier protein] reductase: CP_0462.
4) 3-Hydroxyglutaryl-[acp] methyl ester => Enoylglutaryl-[acp] methyl ester. 3-Hydroxyglutaryl-[acp] methyl ester <=> Enoylglutaryl-[acp] methyl ester + H2O (R10117, EC 4.2.1.59). Catalysed by 3-hydroxyacyl-[acyl-carrier-protein] dehydratase: CP_0096.
5) Enoylglutaryl-[acp] methyl ester => Glutaryl-[acp] methyl ester. Enoylglutaryl-[acp] methyl ester + NADPH + H+ <=> Glutaryl-[acp] methyl ester + NADP+ (R10118, EC 1.3.1.10). Catalysed by enoyl-[acyl-carrier protein] reductase I: CP_0349.
6) Glutaryl-[acp] methyl ester => 3-Ketopimeloyl-[acp] methyl ester. Glutaryl-[acp] methyl ester + Malonyl-[acyl-carrier protein] <=> 3-Ketopimeloyl-[acp] methyl ester + CO2 + Acyl-carrier protein (R10119, EC 2.3.1.179). Catalysed by 3-oxoacyl-[acyl-carrier-protein] synthase II: CP_0950.
7) 3-Ketopimeloyl-[acp] methyl ester => 3-Hydroxypimeloyl-[acp] methyl ester. 3-Ketopimeloyl-[acp] methyl ester + NADPH + H+ <=> 3-Hydroxypimeloyl-[acp] methyl ester + NADP+ (R10120, EC 1.1.1.100). Catalysed by 3-oxoacyl-[acyl-carrier protein] reductase: CP_0462.
8) 3-Hydroxypimeloyl-[acp] methyl ester => Enoylpimeloyl-[acp] methyl ester. 3-Hydroxypimeloyl-[acp] methyl ester <=> Enoylpimeloyl-[acp] methyl ester + H2O (R10121, EC 4.2.1.59). Catalysed by 3-hydroxyacyl-[acyl-carrier-protein] dehydratase: CP_0096.
9) Enoylpimeloyl-[acp] methyl ester => Pimeloyl-[acyl-carrier protein] methyl ester. Enoylpimeloyl-[acp] methyl ester + NADPH + H+ <=> Pimeloyl-[acyl-carrier protein] methyl ester + NADP+ (R10122, EC 1.3.1.10). Catalysed by enoyl-[acyl-carrier protein] reductase I: CP_0349.
10) Pimeloyl-[acyl-carrier protein] methyl ester => Pimeloyl-[acyl-carrier protein]. Reaction R09725. No gene is listed for this step.

## Reaction sequence 6 (genes listed for only part of it)
1) L-Glutamyl-tRNA(Glu) => (S)-4-Amino-5-oxopentanoate. Reaction R04109 (CP_0032), as in step 2 of reaction sequence 1.
2) (S)-4-Amino-5-oxopentanoate => 5-Aminolevulinate. Reaction R02272 (CP_0634), as in step 3 of reaction sequence 1.
3) 5-Aminolevulinate => Porphobilinogen. Reaction R00036 (CP_0001), as in step 4 of reaction sequence 1.
4) Porphobilinogen => Hydroxymethylbilane. Reaction R00084 (CP_0723), as in step 5 of reaction sequence 1.
5) Hydroxymethylbilane => Uroporphyrinogen III. Reaction R03165 (CP_0231), as in step 6 of reaction sequence 1.
6) Uroporphyrinogen III => Coproporphyrinogen III. Reaction R03197 (CP_0976), as in step 7 of reaction sequence 1.
7) Coproporphyrinogen III => Coproporphyrin III. Coproporphyrinogen III + 3 Oxygen <=> Coproporphyrin III + 3 Hydrogen peroxide (R04178, EC 1.3.3.15). Catalysed by protoporphyrinogen/coproporphyrinogen III oxidase: CP_0978.
8) Coproporphyrin III => Fe-coproporphyrin III. Fe-coproporphyrin III + 2 H+ <=> Coproporphyrin III + Fe2+ (R11329, EC 4.99.1.9). Catalysed by protoporphyrin/coproporphyrin ferrochelatase: CP_0144.
9) Fe-coproporphyrin III => Heme. Reaction R11522. No gene is listed for this step.

## Reaction sequence 7 (genes listed for only part of it)
1) GTP => 2,5-Diamino-6-(5-phospho-D-ribosylamino)pyrimidin-4(3H)-one. Reaction R00425 (CP_0997), as in step 1 of reaction sequence 4.
2) 2,5-Diamino-6-(5-phospho-D-ribosylamino)pyrimidin-4(3H)-one => Dihydroneopterin phosphate. Reaction R11072. No gene is listed for this step.
3) Dihydroneopterin phosphate => 7,8-Dihydroneopterin. Reaction R04621. No gene is listed for this step.
4) 7,8-Dihydroneopterin => 6-(Hydroxymethyl)-7,8-dihydropterin. 7,8-Dihydroneopterin <=> Glycolaldehyde + 6-(Hydroxymethyl)-7,8-dihydropterin (R03504, EC 4.1.2.25). Catalysed by 7,8-dihydroneopterin aldolase/epimerase/oxygenase: CP_1115.
5) 6-(Hydroxymethyl)-7,8-dihydropterin => 6-Hydroxymethyl-7,8-dihydropterin diphosphate. ATP + 6-(Hydroxymethyl)-7,8-dihydropterin <=> AMP + 6-Hydroxymethyl-7,8-dihydropterin diphosphate (R03503, EC 2.7.6.3). Catalysed by 2-amino-4-hydroxy-6-hydroxymethyldihydropteridine diphosphokinase / dihydropteroate synthase: CP_1114.
6) From the product of step 4: 6-(Hydroxymethyl)-7,8-dihydropterin => Dihydropteroate. 6-(Hydroxymethyl)-7,8-dihydropterin + 4-Aminobenzoate <=> Dihydropteroate + H2O (R03066, EC 2.5.1.15). Catalysed by 2-amino-4-hydroxy-6-hydroxymethyldihydropteridine diphosphokinase / dihydropteroate synthase: CP_1114.
7) From the product of step 5: 6-Hydroxymethyl-7,8-dihydropterin diphosphate => Dihydropteroate. 6-Hydroxymethyl-7,8-dihydropterin diphosphate + 4-Aminobenzoate <=> Diphosphate + Dihydropteroate (R03067, EC 2.5.1.15). Catalysed by 2-amino-4-hydroxy-6-hydroxymethyldihydropteridine diphosphokinase / dihydropteroate synthase: CP_1114.
8) Dihydropteroate => Dihydrofolate. ATP + Dihydropteroate + L-Glutamate <=> ADP + Orthophosphate + Dihydrofolate (R02237, EC 6.3.2.12, 6.3.2.17). Catalysed by dihydrofolate synthase / folylpolyglutamate synthase: CP_1112.
9) Dihydrofolate <=> Tetrahydrofolate. Tetrahydrofolate + NAD+ <=> Dihydrofolate + NADH + H+ (R00936, EC 1.5.1.3). Catalysed by dihydrofolate reductase: CP_1113. Alternatively: Tetrahydrofolate + NADP+ <=> Dihydrofolate + NADPH + H+ (R00939, EC 1.5.1.3). Catalysed by dihydrofolate reductase: CP_1113.

## Reaction sequence 8 (genes listed for only part of it)
1) Tetrahydrofolate => 5,10-Methylenetetrahydrofolate. 5,10-Methylenetetrahydrofolate + Glycine + H2O <=> Tetrahydrofolate + L-Serine (R00945, EC 2.1.2.1). Catalysed by glycine hydroxymethyltransferase: CP_0232.
2) 5,10-Methylenetetrahydrofolate <=> 5,10-Methenyltetrahydrofolate. 5,10-Methylenetetrahydrofolate + NADP+ <=> 5,10-Methenyltetrahydrofolate + NADPH (R01220, EC 1.5.1.5). Catalysed by methylenetetrahydrofolate dehydrogenase (NADP+) / methenyltetrahydrofolate cyclohydrolase: CP_0423.
3) 5,10-Methenyltetrahydrofolate <=> 10-Formyltetrahydrofolate. 5,10-Methenyltetrahydrofolate + H2O <=> 10-Formyltetrahydrofolate + H+ (R01655, EC 3.5.4.9). Catalysed by methylenetetrahydrofolate dehydrogenase (NADP+) / methenyltetrahydrofolate cyclohydrolase: CP_0423.
4) 10-Formyltetrahydrofolate => Tetrahydrofolate. Reaction R00943. No gene is listed for this step.

## Reaction sequence 9 (genes listed for only part of it)
1) IMP => N6-(1,2-Dicarboxyethyl)-AMP. Reaction R01135. No gene is listed for this step.
2) N6-(1,2-Dicarboxyethyl)-AMP => AMP. Reaction R01083. No gene is listed for this step.
3) AMP => ADP. ATP + AMP <=> 2 ADP (R00127, EC 2.7.4.3). Catalysed by adenylate kinase: CP_0518.
4) ADP => ATP. ATP + NDP <=> ADP + Nucleoside triphosphate (R00331, EC 2.7.4.6). Catalysed by nucleoside-diphosphate kinase: CP_0128.

## Reaction sequence 10 (genes listed for only part of it)
1) Octanoyl-[acp] => [Lipoyl-carrier protein E2]-N6-octanoyl-L-lysine. Reaction R12427. No gene is listed for this step.
2) [Lipoyl-carrier protein E2]-N6-octanoyl-L-lysine => Enzyme N6-(dihydrolipoyl)lysine. [Lipoyl-carrier protein E2]-N6-octanoyl-L-lysine + [Fe-S] cluster scaffold protein carrying a [4Fe-4S]2+ cluster + 2 S-Adenosyl-L-methionine + 2 Reduced [2Fe-2S] ferredoxin + 8 H+ <=> Enzyme N6-(dihydrolipoyl)lysine + [Fe-S] cluster scaffold protein + 2 Hydrogen sulfide + 4 Fe2+ + 2 L-Methionine + 2 5'-Deoxyadenosine + 2 Oxidized [2Fe-2S] ferredoxin (R12423, EC 2.8.1.8). Catalysed by lipoyl synthase: CP_1038.
3) From the substrate of step 1: Octanoyl-[acp] => [Glycine cleavage system H]-N6-octanoyl-L-lysine. Reaction R12428. No gene is listed for this step.
4) [Glycine cleavage system H]-N6-octanoyl-L-lysine => Dihydrolipoylprotein. [Glycine cleavage system H]-N6-octanoyl-L-lysine + [Fe-S] cluster scaffold protein carrying a [4Fe-4S]2+ cluster + 2 S-Adenosyl-L-methionine + 2 Reduced [2Fe-2S] ferredoxin + 8 H+ <=> Dihydrolipoylprotein + [Fe-S] cluster scaffold protein + 2 Hydrogen sulfide + 4 Fe2+ + 2 L-Methionine + 2 5'-Deoxyadenosine + 2 Oxidized [2Fe-2S] ferredoxin (R12424, EC 2.8.1.8). Catalysed by lipoyl synthase: CP_1038.

## Further reactions
- Demethylmenaquinol => Menaquinol. Demethylmenaquinol + S-Adenosyl-L-methionine <=> Menaquinol + S-Adenosyl-L-homocysteine (R09736, EC 2.1.1.163). Catalysed by demethylmenaquinone methyltransferase / 2-methoxy-6-polyprenyl-1,4-benzoquinol methylase: CP_0238.
- 4-Hydroxybenzoate + all-trans-Polyprenyl diphosphate => 4-Hydroxy-3-polyprenylbenzoate. all-trans-Polyprenyl diphosphate + 4-Hydroxybenzoate <=> 4-Hydroxy-3-polyprenylbenzoate + Diphosphate (R05000, EC 2.5.1.39). Catalysed by 4-hydroxybenzoate polyprenyltransferase: CP_0496.
- 4-Hydroxy-3-polyprenylbenzoate => 2-Polyprenylphenol. 2-Polyprenylphenol + CO2 <=> 4-Hydroxy-3-polyprenylbenzoate (R04985, EC 4.1.1.98). Catalysed by flavin prenyltransferase: CP_0497.
- 2-Methoxy-6-all-trans-polyprenyl-1,4-benzoquinol => 5-Methoxy-2-methyl-3-(all-trans-polyprenyl)benzene-1,4-diol. S-Adenosyl-L-methionine + 2-Methoxy-6-all-trans-polyprenyl-1,4-benzoquinol <=> S-Adenosyl-L-homocysteine + 5-Methoxy-2-methyl-3-(all-trans-polyprenyl)benzene-1,4-diol (R09737, EC 2.1.1.201). Catalysed by demethylmenaquinone methyltransferase / 2-methoxy-6-polyprenyl-1,4-benzoquinol methylase: CP_0238.
- Orotate + 5-Phospho-alpha-D-ribose 1-diphosphate => Orotidine 5'-phosphate. Orotidine 5'-phosphate + Diphosphate <=> Orotate + 5-Phospho-alpha-D-ribose 1-diphosphate (R01870, EC 2.4.2.10). Catalysed by orotate phosphoribosyltransferase: CP_0139.
- 3-[(1-Carboxyvinyl)oxy]benzoate => 6-Amino-6-deoxyfutalosine. S-Adenosyl-L-methionine + 3-[(1-Carboxyvinyl)oxy]benzoate + H2O <=> 6-Amino-6-deoxyfutalosine + L-Methionine + HCO3- (R10667, EC 2.5.1.120). Catalysed by aminodeoxyfutalosine synthase: CP_0240.
- Dehypoxanthine futalosine => Cyclic dehypoxanthine futalosine. Dehypoxanthine futalosine + S-Adenosyl-L-methionine <=> Cyclic dehypoxanthine futalosine + 5'-Deoxyadenosine + L-Methionine (R08588, EC 1.21.98.1). Catalysed by cyclic dehypoxanthinyl futalosine synthase: CP_0955.
- Dephospho-CoA => CoA. ATP + Dephospho-CoA <=> ADP + CoA (R00130, EC 2.7.1.24). Catalysed by dephospho-CoA kinase: CP_0136.
- 8-Amino-7-(carboxyamino)nonanoate => Dethiobiotin. 8-Amino-7-(carboxyamino)nonanoate + ATP <=> Dethiobiotin + ADP + Orthophosphate (R12934, EC 6.3.3.3). Catalysed by dethiobiotin synthetase: CP_0810.
- Dihydrofolate <=> Folate. Dihydrofolate + NAD+ <=> Folate + NADH + H+ (R02235, EC 1.5.1.3). Catalysed by dihydrofolate reductase: CP_1113.
- Folate => Tetrahydrofolate. Tetrahydrofolate + 2 NAD+ <=> Folate + 2 NADH + 2 H+ (R00937, EC 1.5.1.3). Catalysed by dihydrofolate reductase: CP_1113.
- Tetrahydrofolate <=> THF-L-glutamate. ATP + Tetrahydrofolate + L-Glutamate <=> ADP + Orthophosphate + THF-L-glutamate (R00942, EC 6.3.2.17). Catalysed by dihydrofolate synthase / folylpolyglutamate synthase: CP_1112.
- Folate => Tetrahydrofolate. Tetrahydrofolate + 2 NADP+ <=> Folate + 2 NADPH + 2 H+ (R00940, EC 1.5.1.3). Catalysed by dihydrofolate reductase: CP_1113.
- Dihydrofolate <=> Folate. Dihydrofolate + NADP+ <=> Folate + NADPH + H+ (R02236, EC 1.5.1.3). Catalysed by dihydrofolate reductase: CP_1113.
- Enzyme N6-(dihydrolipoyl)lysine <=> Enzyme N6-(lipoyl)lysine. Enzyme N6-(dihydrolipoyl)lysine + NAD+ <=> Enzyme N6-(lipoyl)lysine + NADH + H+ (R07618, EC 1.8.1.4). Catalysed by dihydrolipoyl dehydrogenase: CP_1037.
- L-Cysteine => [Enzyme]-S-sulfanylcysteine. [Enzyme]-cysteine + L-Cysteine <=> [Enzyme]-S-sulfanylcysteine + L-Alanine (R07460, EC 2.8.1.7). Catalysed by cysteine desulfurase: CP_0359, CP_1007.
- Octanoic acid => [Lipoyl-carrier protein E2]-N6-octanoyl-L-lysine. ATP + Octanoic acid + Lipoyl-carrier protein E2 <=> [Lipoyl-carrier protein E2]-N6-octanoyl-L-lysine + AMP + Diphosphate (R12429, EC 6.3.1.20). Catalysed by lipoate---protein ligase: CP_0129, CP_0317.
- 7,8-Dihydrobiopterin => Tetrahydrobiopterin. Tetrahydrobiopterin + NADP+ <=> 7,8-Dihydrobiopterin + NADPH + H+ (R11765, EC 1.5.1.3). Catalysed by dihydrofolate reductase: CP_1113.
- THF-polyglutamate <=> THF-polyglutamate. ATP + THF-polyglutamate(n) + L-Glutamate <=> ADP + Orthophosphate + THF-polyglutamate(n+1) (R04241, EC 6.3.2.17). Catalysed by dihydrofolate synthase / folylpolyglutamate synthase: CP_1112.

The pathway described above: Biosynthesis of cofactors - Chlamydia pneumoniae AR39
KEGG pathway cpa01240
Class: Pathway map

## Modules complete in this genome
- Pyrimidine ribonucleotide biosynthesis, UMP => UDP/UTP,CDP/CTP (M00052)
- Heme biosynthesis, plants and bacteria, glutamate => heme (M00121)
- Biotin biosynthesis, pimeloyl-ACP/CoA => biotin (M00123)
